One subsystem of Path2Models BMID000000141325, a genome-scale metabolic model of Neosartorya fumigata (strain ATCC MYA-4609 / Af293 / CBS 101355 / FGSC A1100): 1 reaction and 1 gene.
The model assigns no subsystems; reactions are grouped by the KEGG pathway of their KEGG reaction, so a group may be only a fragment of its pathway. Arrows are two-way because the pipeline did not curate directions.

reaction | equation | compartment | EC | gene rule | PMID
delta2-isopentenyl-diphosphate:tRNA isopentenyltransferase | Dimethylallyl diphosphate + polynucleotide ⇌ diphosphate(3-) + tRNA containing 6-isopentenyladenosine | intracellular | 2.5.1.75, 2.5.1.8 | AFUA_6G05070 | -

Subsystem: Zeatin biosynthesis